One subsystem of GCF_964252475.1 (pascalaldo/bigg_models_data), a genome-scale metabolic model of an organism or community that the file does not name: 25 reactions and 19 genes.
The model file names no subsystems; reactions are grouped by the subsystem or pathway that their identifiers have in BiGG, VMH, KEGG or MetaCyc, so a group may be only a fragment of its pathway.

- Calcium [cytosol] + Sodium [periplasm] <=> Calcium [periplasm] + Sodium [cytosol]. Calcium / sodium antiporter (1:1), encoded by CLOINNGCF_964252475_18735.
- Cadmium [periplasm] => Cadmium [cytosol]. Cadmium (+2) transport in via permease (no H+), encoded by CLOINNGCF_964252475_11495.
- ATP [cytosol] + Fe2+ [periplasm] + H2O [cytosol] => ADP [cytosol] + Fe2+ [cytosol] + H+ [cytosol] + Phosphate [cytosol]. Iron (II) transport via ABC system (periplasm), encoded by CLOINNGCF_964252475_02870 or CLOINNGCF_964252475_03570.
- Fe2+ [periplasm] => Fe2+ [cytosol]. Iron (+2) transport in via permease (no H+), encoded by CLOINNGCF_964252475_11495.
- 4 Fe2+ + 4 H+ + O2 => 4 Iron (Fe3+) + 2 H2O in the periplasm. Ferroxidase (EC 1.16.3.1), no gene assigned.
- ATP [cytosol] + Iron (Fe3+) [periplasm] + H2O [cytosol] => ADP [cytosol] + Iron (Fe3+) [cytosol] + H+ [cytosol] + Phosphate [cytosol]. Iron (III) transport via ABC system (periplasm to cytoplasm) (EC 3.6.3.30), encoded by CLOINNGCF_964252475_12885.
- Hydrogen sulfide + 2 O2 => 2 H+ + Sulfate in the cytosol. Hydrogen sulfide oxidation, spontaneous (no gene).
- ATP [cytosol] + H2O [cytosol] + Magnesium [periplasm] => ADP [cytosol] + H+ [cytosol] + Magnesium [cytosol] + Phosphate [cytosol]. Magnesium (Mg+2) ABC transporter (ubtake, periplasm) (EC 3.6.3.2), encoded by CLOINNGCF_964252475_04360.
- Manganese [periplasm] => Manganese [cytosol]. Manganese transport in via permease (no H+), encoded by CLOINNGCF_964252475_11495.
- ATP [cytosol] + H2O [cytosol] + Manganese [periplasm] => ADP [cytosol] + H+ [cytosol] + Manganese [cytosol] + Phosphate [cytosol]. Manganese Mn2 transport via ABC system periplasm (EC 3.6.3.35), encoded by CLOINNGCF_964252475_18190.
- Ammonium [periplasm] <=> Ammonium [cytosol]. Ammonia reversible transport (periplasm), spontaneous (no gene).
- O2 [periplasm] <=> O2 [cytosol]. O2 transport via diffusion (periplasm), spontaneous (no gene).
- ATP [cytosol] + H2O [cytosol] + Phosphate [periplasm] => ADP [cytosol] + H+ [cytosol] + 2 Phosphate [cytosol]. Phosphate transport via ABC system (uptake, periplasm) (EC 3.6.3.27), encoded by CLOINNGCF_964252475_09600.
- ATP [cytosol] + H2O [cytosol] + Selenate [periplasm] => ADP [cytosol] + H+ [cytosol] + Phosphate [cytosol] + Selenate [cytosol]. Selenatenate transport via ABC system (periplasm), encoded by CLOINNGCF_964252475_06085 or CLOINNGCF_964252475_08345 or CLOINNGCF_964252475_14690.
- Menaquinol 8 + Selenate => H2O + Menaquinone 8 + Selenite in the cytosol. Selenate reductase, encoded by CLOINNGCF_964252475_02020.
- 2 H+ [periplasm] + Selenate [periplasm] => 2 H+ [cytosol] + Selenate [cytosol]. Selenate transport via proton symport (periplasm), encoded by CLOINNGCF_964252475_14690.
- ATP [cytosol] + Co2+ [cytosol] + H2O [cytosol] => ADP [cytosol] + Co2+ [periplasm] + H+ [cytosol] + Phosphate [cytosol]. Cobalt (Co+2) ABC transporter (periplasm), encoded by CLOINNGCF_964252475_20135.
- Co2+ [periplasm] => Co2+ [cytosol]. Cobalt transport in via permease (no H+), encoded by CLOINNGCF_964252475_11495.
- ATP [cytosol] + Co2+ [periplasm] + H2O [cytosol] => ADP [cytosol] + Co2+ [cytosol] + H+ [cytosol] + Phosphate [cytosol]. Cobalt II transport via ABC system periplasm I, encoded by CLOINNGCF_964252475_20135.
- ATP [cytosol] + H2O [cytosol] + Potassium [periplasm] => ADP [cytosol] + H+ [cytosol] + Potassium [cytosol] + Phosphate [cytosol]. Potassium ABC transporter (periplasm) (EC 3.6.3.10, 3.6.3.12), encoded by CLOINNGCF_964252475_03975 or CLOINNGCF_964252475_04020 or (CLOINNGCF_964252475_03970 and CLOINNGCF_964252475_03975).
- H+ [periplasm] + Potassium [cytosol] => H+ [cytosol] + Potassium [periplasm]. Potassium transport out via proton antiport (periplasm), encoded by CLOINNGCF_964252475_03075.
- ATP [cytosol] + H2O [cytosol] + Zinc [cytosol] => ADP [cytosol] + H+ [cytosol] + Phosphate [cytosol] + Zinc [periplasm]. Zinc (Zn+2) ABC transporter, efflux (periplasm) (EC 3.6.3.5), encoded by CLOINNGCF_964252475_17070.
- Zinc [periplasm] => Zinc [cytosol]. Zinc transport in via permease (no H+), encoded by CLOINNGCF_964252475_11495.
- ATP [cytosol] + H2O [cytosol] + Zinc [periplasm] => ADP [cytosol] + H+ [cytosol] + Phosphate [cytosol] + Zinc [cytosol]. Zinc (Zn+2) transport via ABC system (periplasm) (EC 3.6.3.5), encoded by CLOINNGCF_964252475_11365 or CLOINNGCF_964252475_18190.
Boundary reactions, extracellular space, both ways: Selenite.

Subsystem: Inorganic Ion Transport and Metabolism